One subsystem of Path2Models BMID000000141964, a genome-scale metabolic model of Cyanothece sp. (strain PCC 8802): 4 reactions and 7 genes.
The model assigns no subsystems; reactions are grouped by the KEGG pathway of their KEGG reaction, so a group may be only a fragment of its pathway. Arrows are two-way because the pipeline did not curate directions.

- H(+) + CoA + N-acetyl demethylphosphinothricin ⇌ acetyl-CoA(4-) + demethyl-phosphinothricin in the intracellular. acetyl-CoA:demethylphosphinothricin N-acetyltransferase (EC 2.3.1.-), encoded by Cyan8802_0669.
- H(+) + methylphosphonate + ATP ⇌ alpha-D-ribose 1-methylphosphonate 5-triphosphate + adenine in the intracellular. RXN0-6732.c (EC 2.7.8.37), encoded by Cyan8802_1001 or Cyan8802_1002 or Cyan8802_1003 or Cyan8802_3838.
- 2 H(+) + diphosphate(3-) + alpha-D-ribose 1-methylphosphonate 5-phosphate ⇌ alpha-D-ribose 1-methylphosphonate 5-triphosphate + H2O in the intracellular. RXN0-6733.c (EC 3.6.1.63), encoded by Cyan8802_3905.
- alpha-D-ribose 1-methylphosphonate 5-phosphate ⇌ kegg_C20440 + methane in the intracellular. alpha-D-Ribose 1-methylphosphonate 5-phosphate <=> alpha-D-Ribose-1,2-cyclic-phosphate-5-phosphate + Methane (EC 4.7.1.1), encoded by Cyan8802_3840.

Genes: Cyan8802_0669, Cyan8802_1001, Cyan8802_1002, Cyan8802_1003, Cyan8802_3838, Cyan8802_3905, Cyan8802_3840

Subsystem: Phosphonate and phosphinate metabolism